KBase model GCF_000019785.1: Pyrimidine metabolism
Organism: Leptothrix cholodnii SP-6
34 reactions and 33 genes.
The model file names no subsystems; reactions are grouped by the subsystem or pathway that their identifiers have in BiGG, VMH, KEGG or MetaCyc, so a group may be only a fragment of its pathway.

- ATP + CMP + H+ <-> ADP + CDP in the cytosol. ATP:CMP phosphotransferase (EC 2.7.4.14, 2.7.4.25), encoded by LCHO_RS04800.
- CDP + trdrd -> H2O + dCDP + trdox in the cytosol. 2'-Deoxycytidine diphosphate:oxidized-thioredoxin 2'-oxidoreductase (EC 1.17.4.1), encoded by LCHO_RS01930 or LCHO_RS01925.
- ATP + dCDP <-> ADP + dCTP in the cytosol. ATP:dCDP phosphotransferase (EC 2.7.4.6), encoded by LCHO_RS14375.
- H2O + H+ + dCTP -> NH3 + dUTP in the cytosol. dCTP aminohydrolase (EC 3.5.4.13), encoded by LCHO_RS13705.
- ATP + dUDP <-> ADP + dUTP in the cytosol. ATP:dUDP phosphotransferase (EC 2.7.4.6), encoded by LCHO_RS14375.
- H2O + dUTP -> PPi + 2 H+ + dUMP in the cytosol. dUTP nucleotidohydrolase (EC 3.6.1.19, 3.6.1.23), encoded by LCHO_RS13230.
- H2O + dUMP -> Phosphate + Deoxyuridine in the cytosol. 2'-Deoxyuridine 5'-monophosphate phosphohydrolase (EC 3.1.3.5), encoded by LCHO_RS15070 or LCHO_RS09625.
- 5-10-Methylenetetrahydrofolate + dUMP -> dTMP + Dihydrofolate in the cytosol. 5,10-Methylenetetrahydrofolate:dUMP C-methyltransferase (EC 2.1.1.45), encoded by LCHO_RS06285.
- H2O + dTMP -> Phosphate + Thymidine in the cytosol. Thymidylate 5'-phosphohydrolase (EC 3.1.3.35, 3.1.3.5), encoded by LCHO_RS15070.
- Phosphate + Thymidine <-> Thymine + deoxyribose-1-phosphate in the cytosol. thymidine:phosphate deoxy-alpha-D-ribosyltransferase (EC 2.4.2.2, 2.4.2.4), encoded by LCHO_RS01745 and LCHO_RS12470.
- ATP + H+ + dTMP <-> ADP + dTDP in the cytosol. ATP:dTMP phosphotransferase (EC 2.7.4.12, 2.7.4.13, 2.7.4.9), encoded by LCHO_RS09395.
- ATP + dTDP <-> ADP + TTP in the cytosol. ATP:dTDP phosphotransferase (EC 2.7.4.6), encoded by LCHO_RS14375.
- ATP + H+ + dCMP <-> ADP + dCDP in the cytosol. ATP:dCMP phosphotransferase (EC 2.7.4.14, 2.7.4.25), encoded by LCHO_RS04800.
- NADPH + H+ + trdox <-> NADP + trdrd in the cytosol. NADPH:oxidized-thioredoxin oxidoreductase (EC 1.6.4.5, 1.8.1.9), encoded by LCHO_RS13960 and LCHO_RS07745 and LCHO_RS03775.
- UDP + trdrd -> H2O + dUDP + trdox in the cytosol. 2'-Deoxyuridine 5'-diphosphate:oxidized-thioredoxin 2'-oxidoreductase (EC 1.17.4.1), encoded by LCHO_RS01930 or LCHO_RS01925.
- ATP + CDP <-> ADP + CTP in the cytosol. ATP:CDP phosphotransferase (EC 2.7.4.6), encoded by LCHO_RS14375.
- ATP + NH3 + UTP <-> ADP + Phosphate + CTP + 2 H+ in the cytosol. UTP:ammonia ligase(ADP-forming) (EC 6.3.4.2), encoded by LCHO_RS05875.
- H2O + CTP + H+ -> NH3 + UTP in the cytosol. CTP aminohydrolase (EC 3.5.4.13), encoded by LCHO_RS13705.
- H2O + ATP + L-Glutamine + UTP -> ADP + Phosphate + L-Glutamate + CTP + 2 H+ in the cytosol. UTP:L-glutamine amido-ligase (ADP-forming) (EC 6.3.4.2), encoded by LCHO_RS05875.
- ATP + UDP <-> ADP + UTP in the cytosol. ATP:UDP phosphotransferase (EC 2.7.4.6), encoded by LCHO_RS14375.
- H2O + dCMP -> Phosphate + Deoxycytidine in the cytosol. 2'-Deoxycytidine 5'-monophosphate phosphohydrolase (EC 3.1.3.-, 3.1.3.5), encoded by LCHO_RS15070.
- H2O + H+ + Cytosine -> NH3 + Uracil in the cytosol. Cytosine aminohydrolase (EC 3.5.4.1), encoded by LCHO_RS01605.
- Uracil + ribose-5-phosphate -> H2O + Pseudouridine 5'-phosphate in the cytosol. uracil hydro-lyase (adding D-ribose 5-phosphate;pseudouridine-5'-phosphate-forming) (EC 3.2.-.-, 4.2.1.70), encoded by (LCHO_RS22090 and LCHO_RS08380 and LCHO_RS08520) or (LCHO_RS14380 and LCHO_RS02975 and LCHO_RS15330 and LCHO_RS14390).
- Uracil + PRPP -> PPi + H+ + UMP in the cytosol. UMP:diphosphate phospho-alpha-D-ribosyltransferase (EC 2.4.2.9), encoded by LCHO_RS19720 and LCHO_RS09535.
- H2O + UMP -> Phosphate + Uridine in the cytosol. Uridine 5'-monophosphate phosphohydrolase (EC 3.1.3.5), encoded by LCHO_RS15070.
- ATP + H+ + UMP -> ADP + UDP in the cytosol. ATP:UMP phosphotransferase (EC 2.7.4.14, 2.7.4.22, 2.7.4.4), no gene assigned.
- PRPP + Orotate -> PPi + H+ + Orotidylic acid in the cytosol. Orotidine-5'-phosphate:diphosphate phospho-alpha-D-ribosyl-transferase (EC 2.4.2.10), encoded by LCHO_RS20175.
- H+ + Orotidylic acid -> CO2 + UMP in the cytosol. orotidine-5'-phosphate carboxy-lyase (UMP-forming) (EC 4.1.1.23), encoded by LCHO_RS20470.
- H2O + S-Dihydroorotate <-> H+ + N-Carbamoyl-L-aspartate in the cytosol. (S)-Dihydroorotate amidohydrolase (EC 3.5.2.3), encoded by LCHO_RS20030 and LCHO_RS19710.
- H2O + CMP -> Phosphate + Cytidine in the cytosol. Cytidine-5'-monophosphate phosphohydrolase (EC 3.1.3.5, 3.1.3.91), encoded by LCHO_RS15070.
- ITP + Cytidine <-> CMP + H+ + IDP in the cytosol. ITP:cytidine 5'-phosphotransferase (EC 2.7.1.48), encoded by LCHO_RS04800.
- H2O + H+ + 5-Methylcytosine -> NH3 + Thymine in the cytosol. 5-Methylcytosine aminohydrolase (EC 3.5.4.1), encoded by LCHO_RS01605.
- H2O + 2 ATP + L-Glutamine + H2CO3 -> 2 ADP + Phosphate + L-Glutamate + 2 H+ + Carbamoylphosphate in the cytosol. hydrogen-carbonate:L-glutamine amido-ligase (ADP-forming, carbamate-phosphorylating) (EC 6.3.5.5), encoded by LCHO_RS14125 and LCHO_RS14120.
- L-Aspartate + Carbamoylphosphate -> Phosphate + H+ + N-Carbamoyl-L-aspartate in the cytosol. Carbamoyl-phosphate:L-aspartate carbamoyltransferase (EC 2.1.3.2), encoded by LCHO_RS19715.

Genes: LCHO_RS04800, LCHO_RS14375, LCHO_RS15070, LCHO_RS20470, LCHO_RS01605, LCHO_RS20175, LCHO_RS20030, LCHO_RS19710, LCHO_RS01745, LCHO_RS12470, LCHO_RS22090, LCHO_RS08380, LCHO_RS08520, LCHO_RS14380, LCHO_RS02975, LCHO_RS15330, LCHO_RS14390, LCHO_RS19720, LCHO_RS09535, LCHO_RS05875, LCHO_RS19715, LCHO_RS13705, LCHO_RS14125, LCHO_RS14120, LCHO_RS01930, LCHO_RS01925, LCHO_RS09625, LCHO_RS13230, LCHO_RS09395, LCHO_RS13960, LCHO_RS07745, LCHO_RS03775, LCHO_RS06285